One subsystem of Allomuricauda_algicola (AuReMe/HoloInteract), a genome-scale metabolic model of Flagellimonas algicola: 8 reactions and 11 genes.

- GlcNAc-1,6-anhMurNAc-L-Ala-γ-D-Glu-DAP-D-Ala + H2O → N-acetyl-β-D-glucosamine-1,6-anhydro-N-acetyl-β-D-muramate + L-alanyl-γ-D-glutamyl-meso-2,6-diaminopimeloyl-D-alanine in the cytosol. N-acetylmuramoyl-L-alanine amidase, encoded by (FGG15_RS15225) or (FGG15_RS01145) or (FGG15_RS08045) or (FGG15_RS15220).
- N-acetyl-β-D-glucosamine-1,6-anhydro-N-acetyl-β-D-muramate + H2O → N-acetyl-β-D-glucosamine + 1,6-anhydro-N-acetyl-β-muramate in the cytosol. beta-N-acetylhexosaminidase, encoded by FGG15_RS08805.
- ATP + 1,6-anhydro-N-acetyl-β-muramate + H2O → N-acetyl-D-muramate 6-phosphate + ADP + H+ in the cytosol. anhydro-N-acetylmuramic acid kinase, encoded by FGG15_RS05870.
- N-acetyl-D-muramate 6-phosphate + H2O ⇌ N-acetyl-D-glucosamine 6-phosphate + (R)-lactate in the cytosol. N-acetylmuramic acid 6-phosphate etherase, encoded by FGG15_RS05840.
- H2O + N-acetyl-D-glucosamine 6-phosphate → D-glucosamine 6-phosphate + acetate in the cytosol. N-acetylglucosamine-6-phosphate deacetylase, encoded by FGG15_RS18185.
- D-glucosamine 6-phosphate ⇌ α-D-glucosamine 1-phosphate in the cytosol. phosphoglucosamine mutase, encoded by FGG15_RS03630.
- UDP-N-acetyl-α-D-glucosamine + phosphoenolpyruvate → UDP-N-acetyl-α-D-glucosamine-enolpyruvate + phosphate in the cytosol. UDP-N-acetylglucosamine 1-carboxyvinyltransferase, encoded by FGG15_RS01540.
- H+ + NADPH + UDP-N-acetyl-α-D-glucosamine-enolpyruvate → NADP+ + UDP-N-acetyl-α-D-muramate in the cytosol. UDP-N-acetylmuramate dehydrogenase, encoded by FGG15_RS19470.

Genes: FGG15_RS03630, FGG15_RS18185, FGG15_RS05870, FGG15_RS05840, FGG15_RS15225, FGG15_RS01145, FGG15_RS08045, FGG15_RS15220, FGG15_RS08805, FGG15_RS01540, FGG15_RS19470

Subsystem: peptidoglycan recycling I